742767.3 (emmamglass/ProbioticsAndWomensHealth): Methane metabolism
Organism: Dysgonomonas mossii DSM 22836
7 reactions and 11 genes.
The model file names no subsystems; reactions are grouped by the subsystem or pathway that their identifiers have in BiGG, VMH, KEGG or MetaCyc, so a group may be only a fragment of its pathway.
The model names genes by KEGG entries, such as aji:C0Z10_10315. These are probably homologs, not this organism's own genes.

1. 5,10-methylenetetrahydromethanopterin:glycine hydroxymethyltransferase (rxn15964_c), EC 2.1.2.-, 2.1.2.1
   H4MPT + L-Serine ⇌ 5,10-Methylenetetrahydromethanopterin + H2O + Glycine  (cytosol)
   Genes: aji:C0Z10_10315 or mgin:FRZ54_00420 or dys:G7050_00915

2. Fructose-Bisphosphate Aldolase, Putative (rxn31335_c), EC 4.1.2.13
   Glycerone-phosphate + Glyceraldehyde3-phosphate ⇌ D-fructose-1,6-bisphosphate  (cytosol)
   Genes: dys:G7050_14720 or nwr:E3U44_12535 or dys:G7050_13700

3. Phosphofructokinase (rxn34257_c), EC 2.7.1.11
   ATP + D-fructose-6-phosphate ⇌ D-fructose-1,6-bisphosphate + ADP + H+  (cytosol)
   Genes: dys:G7050_13050

4. Fructose-1,6-Bisphosphatase, Putative / D-Fructose-1,6-Bisphosphate 1-Phosphohydrolase, Putative / Fbpase, Putative (rxn31218_c), EC 3.1.3.11
   H2O + D-fructose-1,6-bisphosphate ⇌ Phosphate + D-fructose-6-phosphate  (cytosol)
   Genes: dys:G7050_15265

5. S-FORMYLGLUTATHIONE-HYDROLASE-RXN (rxn38706_c), EC 3.1.2.12
   S-Formylglutathione + H2O ⇌ GSH + Formate + H+  (cytosol)
   Genes: pgi:PG_0425

6. Formate dehydrogenase (NADP+) (rxn33750_c), EC 1.17.1.10, 1.2.1.43
   NADP + Formate → NADPH + CO2  (cytosol)
   Genes: des:DSOUD_3426

7. (R)-2-phospho-3-sulfolactate phosphohydrolase (rxn04036_c), EC 3.1.3.71
   (2R)-Phosphosulfolactate + H2O → (2R)-3-Sulfolactate + Phosphate  (cytosol)
   Genes: dys:G7050_16730